Thiamine metabolism in Staphylococcus aureus M0396
Subsystem of AGORA2 Staphylococcus aureus M0396, a genome-scale metabolic model of Staphylococcus aureus M0396, version 2.01. It holds 9 reactions and 9 genes.

1. tRNA uracil 4-sulfurtransferase (THII)
   Adenylyl-[ThiS protein] + S-sulfanylcysteine-[IscS protein] + NADPH <=> AMP + HS-[IscS protein] + NADP+ + Thiocarboxy-[ThiS protein]  (cytosol)
   Genes: 1158529.3.1837_21.peg

2. thiazole phosphate synthesis (THZPSN)
   ATP + L-cysteine + 1-deoxy-D-xylulose 5-phosphate + L-tyrosine => 4-Hydroxy-benzyl alcohol + 4-Methyl-5-(2-phosphoethyl)-thiazole + L-alanine + AMP + CO2 + H2O + H+ + Diphosphate  (cytosol)
   Genes: unknown gene and UI7_RS12620 and unknown genes

3. thiamine-phosphate diphosphorylase (TMPPP), EC 2.5.1.3
   2-Methyl-4-amino-5-hydroxymethylpyrimidine diphosphate + 4-Methyl-5-(2-phosphoethyl)-thiazole + H+ => Diphosphate + Thiamin monophosphate  (cytosol)
   Genes: UI7_RS14655

4. Thiamine-phosphate diphosphorylase (TMPPP_1)
   2-Methyl-4-amino-5-hydroxymethylpyrimidine diphosphate + 4-Methyl-5-[2-(phosphonooxy)ethyl]-1,3-thiazole-2-carboxylate + 2 H+ <=> CO2 + Diphosphate + Thiamin monophosphate  (cytosol)
   Genes: 1158529.3.2137_5.peg

5. Thiamin Pyrophosphokinase (Ec 2.7.6.2) (TMDPK)
   ATP + Thiamin => AMP + H+ + Thiamine diphosphate  (cytosol)
   Genes: UI7_RS10345

6. thiaminase (TMN), EC 3.5.99.2
   H2O + Thiamin => 4-Amino-5-hydroxymethyl-2-methylpyrimidine + 4-Methyl-5-(2-hydroxyethyl)-thiazole + H+  (cytosol)
   Genes: UI7_RS14670

7. hydroxymethylpyrimidine kinase (ATP) (HMPK1), EC 2.7.1.49
   4-Amino-5-hydroxymethyl-2-methylpyrimidine + ATP => 4-Amino-2-methyl-5-phosphomethylpyrimidine + ADP + H+  (cytosol)
   Genes: UI7_RS14665

8. phosphomethylpyrimidine kinase (PMPK), EC 2.7.4.7
   4-Amino-2-methyl-5-phosphomethylpyrimidine + ATP => 2-Methyl-4-amino-5-hydroxymethylpyrimidine diphosphate + ADP  (cytosol)
   Genes: 1158529.3.2139_18.peg

9. hydroxyethylthiazole kinase (HETZK), EC 2.7.1.50
   4-Methyl-5-(2-hydroxyethyl)-thiazole + ATP => 4-Methyl-5-(2-phosphoethyl)-thiazole + ADP + H+  (cytosol)
   Genes: UI7_RS14660